Cardiolipin Biosynthesis CL(14:0/15:0/21:0/25:0) (PW201158)

Organism: Homo sapiens
Category: Metabolic

Description
Cardiolipin (CL) is an important component of the inner mitochondrial membrane where it constitutes about 20% of the total lipid composition. It is essential for the optimal function of numerous enzymes that are involved in mitochondrial energy metabolism (Wikipedia). Cardiolipin biosynthesis occurs mainly in the mitochondria, but there also exists an alternative synthesis route for CDP-diacylglycerol that takes place in the endoplasmic reticulum. This second route may supplement this pathway. All membrane-localized enzymes are coloured dark green in the image. First, dihydroxyacetone phosphate (or glycerone phosphate) from glycolysis is used by the cytosolic enzyme glycerol-3-phosphate dehydrogenase [NAD(+)] to synthesize sn-glycerol 3-phosphate. Second, the mitochondrial outer membrane enzyme glycerol-3-phosphate acyltransferase esterifies an acyl-group to the sn-1 position of sn-glycerol 3-phosphate to form 1-acyl-sn-glycerol 3-phosphate (lysophosphatidic acid or LPA). Third, the enzyme 1-acyl-sn-glycerol-3-phosphate acyltransferase converts LPA into phosphatidic acid (PA or 1,2-diacyl-sn-glycerol 3-phosphate) by esterifying an acyl-group to the sn-2 position of the glycerol backbone. PA is then transferred to the inner mitochondrial membrane to continue cardiolipin synthesis. Fourth, magnesium-dependent phosphatidate cytidylyltransferase catalyzes the conversion of PA into CDP-diacylglycerol. Fifth, CDP-diacylglycerol--glycerol-3-phosphate 3-phosphatidyltransferase synthesizes phosphatidylglycerophosphate (PGP). Sixth, phosphatidylglycerophosphatase and protein-tyrosine phosphatase dephosphorylates PGP to form phosphatidylglycerol (PG). Last, cardiolipin synthase catalyzes the synthesis of cardiolipin by transferring a phosphatidyl group from a second CDP-diacylglycerol to PG. It requires a divalent metal cation cofactor.

References
PMID 16678169, PMID 21173190, PMID 22409430, PMID 18238778, PMID 16460752